One subsystem of SRR22360842_bin.8 (ParkinsonLab/Chicken_microbiome), a genome-scale metabolic model of an organism or community that the file does not name: 9 reactions and 4 genes.

1. 2-phospho-D-glycerate hydro-lyase (phosphoenolpyruvate-forming), EC 4.2.1.11
   2-Phospho-D-glycerate ⇌ H2O + Phosphoenolpyruvate  (cytosol)
   Genes: k141_12478_2491_1178

2. D-fructose-1,6-bisphosphate D-glyceraldehyde-3-phosphate-lyase (glycerone-phosphate-forming), EC 4.1.2.13, 4.1.2.7
   D-fructose-1,6-bisphosphate ⇌ Glycerone-phosphate + Glyceraldehyde3-phosphate  (cytosol)
   Genes: k141_60213_1946_1089

3. D-glyceraldehyde-3-phosphate aldose-ketose-isomerase, EC 5.3.1.1
   Glyceraldehyde3-phosphate ⇌ Glycerone-phosphate  (cytosol)
   Genes: k141_50701_1625_894

4. Sedoheptulose 1,7-bisphosphate D-glyceraldehyde-3-phosphate-lyase, EC 4.1.2.13, 4.1.2.7
   Sedoheptulose 1,7-bisphosphate ⇌ Glycerone-phosphate + D-Erythrose4-phosphate  (cytosol)
   Genes: k141_60213_1946_1089

5. D-Fructose 1-phosphate D-glyceraldehyde-3-phosphate-lyase, EC 4.1.2.13, 4.1.2.7
   D-fructose-1-phosphate ⇌ Glycerone-phosphate + D-Glyceraldehyde  (cytosol)
   Genes: k141_60213_1946_1089

6. beta-D-fructose-1,6-bisphosphate D-glyceraldehyde-3-phosphate-lyase (glycerone-phosphate-forming), EC 4.1.2.13, 4.1.2.7
   1,6-di-O-phosphonato-beta-D-fructofuranose ⇌ Glycerone-phosphate + Glyceraldehyde3-phosphate  (cytosol)
   Genes: k141_60213_1946_1089

7. 2-Phospho-D-glycerate 2,3-phosphomutase, EC 5.4.2.12
   2-Phospho-D-glycerate ⇌ 3-Phosphoglycerate  (cytosol)
   Genes: k141_99269_1072_2601

8. ATP:D-tagatose-6-phosphate 1-phosphotransferase, EC 2.7.1.56
   ATP + D-Tagatose 6-phosphate → H+ + ADP + D-Tagatose 1,6-biphosphate  (cytosol)

9. 3-Phospho-D-erythronate hydro-lyase, EC 4.2.1.11
   3-Phospho-D-erythronate ⇌ H2O + Phosphoenol-4-deoxy-3-tetrulosonate  (cytosol)
   Genes: k141_12478_2491_1178

Subsystem: glycolysis III (from glucose)